Amino sugar and nucleotide sugar metabolism in Prevotella sp. 885 (metagenomic species pangenome msp_0229)
Subsystem of Gut microbiome atlas model msp_0229, a genome-scale metabolic model of Prevotella sp. 885 (metagenomic species pangenome msp_0229). It holds 21 reactions.
The model file names no subsystems; reactions are grouped by the subsystem or pathway that their identifiers have in BiGG, VMH, KEGG or MetaCyc, so a group may be only a fragment of its pathway.

reaction | equation | compartment | EC | gene rule | PMID
Hexosaminidase | H2O + Chitobiose -> 2 N-Acetyl-D-glucosamine | cytosol | 3.2.1.52 | - | -
N-Acyl-D-glucosamine 2-epimerase | N-Acetyl-D-glucosamine <-> N-Acetyl-D-mannosamine | cytosol | 5.1.3.8 | - | -
N-Acetylneuraminate pyruvate-lyase (pyruvate-phosphorylating) | H2O + Phosphoenolpyruvate + N-Acetyl-D-mannosamine -> Phosphate + H+ + Neu5Ac | cytosol | 2.5.1.56, 4.1.3.19 | - | -
N-Acetylneuraminate pyruvate-lyase | Neu5Ac <-> Pyruvate + N-Acetyl-D-mannosamine | cytosol | 4.1.3.3 | - | -
D-Glucosamine 1-phosphate 1,6-phosphomutase | D-Glucosamine1-phosphate <-> D-Glucosamine phosphate | cytosol | 5.4.2.10, 5.4.2.2 | - | -
D-Glucosamine-6-phosphate ketol-isomerase(deaminating) | H2O + D-Glucosamine phosphate <-> NH3 + D-fructose-6-phosphate | cytosol | 3.5.99.6 | - | -
CDPglucose 4,6-hydro-lyase | CDP-glucose -> H2O + CDP-4-dehydro-6-deoxy-D-glucose | cytosol | 4.2.1.45 | - | -
N-Acetylneuraminate 9-phosphate pyruvate-lyase | H2O + Phosphoenolpyruvate + N-Acetylmannosamine 6-phosphate -> Phosphate + H+ + N-Acetylneuraminate 9-phosphate | cytosol | 2.5.1.56, 2.5.1.57 | - | -
UDP-2-acetamido-4-amino-2,4,6-trideoxyglucose:2-oxoglutarate | 2-Oxoglutarate + UDP-2-acetamido-4-amino-2,4,6-trideoxyglucose -> L-Glutamate + UDP-2-acetamido-4-dehydro-2,6-dideoxyglucose | cytosol | 2.6.1.34 | - | -
Acetyl-CoA:D-glucosamine-1-phosphate N-acetyltransferase | Acetyl-CoA + D-Glucosamine1-phosphate -> CoA + H+ + N-Acetyl-D-glucosamine1-phosphate | cytosol | 2.3.1.157, 2.3.1.4 | - | -
UTP:N-acetyl-alpha-D-glucosamine-1-phosphate uridylyltransferase | UTP + N-Acetyl-D-glucosamine1-phosphate <-> PPi + UDP-N-acetylglucosamine | cytosol | 2.7.7.23 | - | -
UDP-N-acetyl-D-glucosamine 2-epimerase | UDP-N-acetylglucosamine <-> UDP-N-acetyl-D-mannosamine | cytosol | 5.1.3.14 | - | -
rxn01953 | H2O + UDP-N-acetyl-D-mannosamine -> UDP + N-Acetyl-D-mannosamine | cytosol | 3.1.4.-, 5.1.3.14 | - | -
UDP-N-acetyl-D-mannosamine:NAD+ 1-oxidoreductase | H2O + 2 NAD + UDP-N-acetyl-D-mannosamine -> 2 NADH + 3 H+ + UDP-N-acetyl-D-mannosaminouronate | cytosol | 1.1.1.- | - | -
Phosphoenolpyruvate:UDP-N-acetyl-D-glucosamine | UDP-N-acetylglucosamine + Phosphoenolpyruvate <-> Phosphate + H+ + UDP-N-acetylglucosamine enolpyruvate | cytosol | 2.5.1.7 | - | -
UDP-N-acetylmuramate:NADP+ oxidoreductase | NADH + H+ + UDP-N-acetylglucosamine enolpyruvate -> NAD + UDP-MurNAc | cytosol | 1.1.1.158 | - | -
UDP-N-acetylmuramate:NADP+ oxidoreductase | NADPH + H+ + UDP-N-acetylglucosamine enolpyruvate -> NADP + UDP-MurNAc | cytosol | 1.1.1.158 | - | -
rxn07474 | 2-Oxoglutarate + UDP-L-Ara4N -> L-Glutamate + UDP-L-Ara4O | cytosol | 2.6.1.- | - | -
rxn07476 | Undecaprenylphosphate + UDP-L-Ara4FN <-> UDP + Undecaprenyl phosphate alpha-L-Ara4FN | cytosol | 2.7.8.- | - | -
N-acetylmuramate 6-phosphate hydrolase | H2O + MurNAc 6-phosphate -> D-Lactate + N-Acetyl-D-glucosamine 6-phosphate | cytosol | 4.2.1.126 | - | -
N-Acetyl-D-glucosamine-6-phosphate amidohydrolase | H2O + N-Acetyl-D-glucosamine 6-phosphate -> Acetate + D-Glucosamine phosphate | cytosol | 3.5.1.25 | - | -